A KEGG organism pathway
Organism: Schinkia acidoalkalinis CFF1
Derived from the reference map by orthology, which does not show that the pathway is active here.
Only part of this genome's gene assignments is listed here.

Reactions
* (2S,4S)-4-Hydroxy-2,3,4,5-tetrahydrodipicolinate => 2,3,4,5-Tetrahydrodipicolinate. 2,3,4,5-Tetrahydrodipicolinate + NAD+ + H2O <=> (2S,4S)-4-Hydroxy-2,3,4,5-tetrahydrodipicolinate + NADH + H+ (R04198, EC 1.17.1.8). Catalysed by 4-hydroxy-tetrahydrodipicolinate reductase: dapB (ACNQFZ_18160).
* (2S,4S)-4-Hydroxy-2,3,4,5-tetrahydrodipicolinate => 2,3,4,5-Tetrahydrodipicolinate. 2,3,4,5-Tetrahydrodipicolinate + NADP+ + H2O <=> (2S,4S)-4-Hydroxy-2,3,4,5-tetrahydrodipicolinate + NADPH + H+ (R04199, EC 1.17.1.8). Catalysed by 4-hydroxy-tetrahydrodipicolinate reductase: dapB.
* L-Cystathionine => L-Homocysteine. L-Cystathionine + H2O <=> L-Homocysteine + Ammonia + Pyruvate (R01286, EC 4.4.1.13). Catalysed by cysteine-S-conjugate beta-lyase: metC (ACNQFZ_14850).
* 2-Dehydro-3-deoxy-D-arabino-heptonate 7-phosphate => 3-Dehydroquinate. 2-Dehydro-3-deoxy-D-arabino-heptonate 7-phosphate <=> 3-Dehydroquinate + Orthophosphate (R03083, EC 4.2.3.4). Catalysed by 3-dehydroquinate synthase: aroB (ACNQFZ_18055).
* Phosphoenolpyruvate => Pyruvate. ATP + Pyruvate <=> ADP + Phosphoenolpyruvate (R00200, EC 2.7.1.40). Catalysed by pyruvate kinase: pyk (ACNQFZ_15580).
* L-Threonine => 2-Oxobutanoate. L-Threonine <=> 2-Oxobutanoate + Ammonia (R00996, EC 4.3.1.19). Catalysed by threonine dehydratase: ilvA (ACNQFZ_01865).
* L-Methionine => S-Adenosyl-L-methionine. Orthophosphate + Diphosphate + S-Adenosyl-L-methionine <=> ATP + L-Methionine + H2O (R00177, EC 2.5.1.6). Catalysed by S-adenosylmethionine synthetase: metK (ACNQFZ_15115).
* S-Adenosyl-L-homocysteine => S-Ribosyl-L-homocysteine. S-Adenosyl-L-homocysteine + H2O <=> S-Ribosyl-L-homocysteine + Adenine (R00194, EC 3.2.2.9). Catalysed by adenosylhomocysteine nucleosidase: mtnN (ACNQFZ_16495).
* Phenylpyruvate => L-Phenylalanine. L-Phenylalanine + 2-Oxoglutarate <=> Phenylpyruvate + L-Glutamate (R00694, EC 2.6.1.9). Catalysed by histidinol-phosphate aminotransferase: hisC (ACNQFZ_18085).
* 3-(4-Hydroxyphenyl)pyruvate => L-Tyrosine. L-Tyrosine + 2-Oxoglutarate <=> 3-(4-Hydroxyphenyl)pyruvate + L-Glutamate (R00734, EC 2.6.1.9). Catalysed by histidinol-phosphate aminotransferase: hisC.
* 3-(Imidazol-4-yl)-2-oxopropyl phosphate => L-Histidinol phosphate. L-Histidinol phosphate + 2-Oxoglutarate <=> 3-(Imidazol-4-yl)-2-oxopropyl phosphate + L-Glutamate (R03243, EC 2.6.1.9). Catalysed by histidinol-phosphate aminotransferase: hisC.
* Pyruvate => Oxaloacetate. ATP + Pyruvate + HCO3- <=> ADP + Orthophosphate + Oxaloacetate (R00344, EC 6.4.1.1). Catalysed by pyruvate carboxylase: pyc (ACNQFZ_04675).
* L-Serine => Pyruvate. L-Serine <=> Pyruvate + Ammonia (R00220, EC 4.3.1.19). Catalysed by threonine dehydratase: ilvA.

This pathway is Biosynthesis of amino acids - Schinkia acidoalkalinis CFF1.
KEGG pathway sacl01230
Class: Pathway map

Modules complete in this genome
* Isoleucine biosynthesis, threonine => 2-oxobutanoate => isoleucine (M00570)
